Reactions with no subsystem in Bacillus subtilis subsp. natto (strain BEST195)
Subsystem of Path2Models BMID000000142630, a genome-scale metabolic model of Bacillus subtilis subsp. natto (strain BEST195). It holds 23 reactions and 45 genes.

reaction | equation | compartment | EC | gene rule | PMID
succinate:acceptor oxidoreductase | AH2 + fumarate(2-) <=> succinate(2-) + an oxidized electron acceptor | intracellular | 1.3.99.1 | BSNT_04148 or BSNT_04149 or BSNT_04150 | -
O3-acetyl-L-serine:thiosulfate 2-amino-2-carboxyethyltransferase (reducing, L-cysteine-forming) | H(+) + thioredoxin + trioxidosulfanidosulfate(1-) + O-acetyl-L-serine zwitterion <=> thioredoxin disulfide + acetate + L-cysteine zwitterion + HSO(3)(-) | intracellular | 2.5.1.47, 2.5.1.49, 4.2.99.8 | BSNT_00128 or BSNT_03958 or BSNT_04368 | -
citrate oxaloacetate-lyase (forming acetate from the pro-S carboxymethyl group of citrate) | citrate <=> acetate + oxaloacetate | intracellular | 4.1.3.6 | BSNT_01625 or BSNT_03594 or BSNT_04254 | -
methanol:hydrogen-peroxide oxidoreductase | 2 H2O + formaldehyde <=> methanol + hydrogen peroxide | intracellular | 1.11.1.21, 1.11.1.6, 1.11.1.7 | BSNT_01498 or BSNT_05911 or BSNT_05978 | -
Cystathionine L-homocysteine-lyase (deaminating) | H2O + cystathionine <=> homocysteine zwitterion + NH4(+) + pyruvate | intracellular | 4.4.1.8 | BSNT_01982 or BSNT_03957 or BSNT_04633 | -
2-Acetolactate pyruvate-lyase (carboxylating) | pyruvate + 2-Hydroxyethyl-ThPP <=> H(+) + 2-acetyllactate + Thiamine diphosphate | intracellular | 2.2.1.6 | BSNT_04111 or BSNT_04112 or BSNT_05487 | -
pyruvate:NAD+ 2-oxidoreductase (CoA-acetylating) | CoA + pyruvate + NAD(+) <=> NADH(2-) + CO(2) + acetyl-CoA(4-) | intracellular | 1.2.1.-, 1.2.1.51, 1.2.4.1, 1.8.1.4, 2.3.1.12 | BSNT_01344 or BSNT_01346 or BSNT_01347 or BSNT_01349 or BSNT_02430 or BSNT_02431 or BSNT_02432 or BSNT_02433 or BSNT_03582 | -
Acetyl-CoA:carbon-dioxide ligase (ADP-forming) | acetyl-CoA(4-) + Carboxybiotin-carboxyl-carrier protein <=> malonyl-CoA(5-) + Holo-[carboxylase] | intracellular | 6.4.1.2 | BSNT_03017 or BSNT_03019 or BSNT_03632 or BSNT_03633 or BSNT_04266 or BSNT_04267 | -
biotin-carboxyl-carrier-protein:carbon-dioxide ligase (ADP-forming) | ATP + bicarbonate + Holo-[carboxylase] <=> Carboxybiotin-carboxyl-carrier protein + ADP + phosphate | intracellular | 6.3.4.14 | BSNT_03019 or BSNT_03632 or BSNT_03017 or BSNT_03633 or BSNT_04266 or BSNT_04267 | -
Tetrahydrosarcinapterin + Acetyl-CoA <=> 5-Methyl-H4SPT + CoA + CO | 5,6,7,8-tetrahydrosarcinapterin + acetyl-CoA(4-) <=> 5-methyltetrahydrosarcinapterin(4-) + CoA + carbon monoxide(1+) | intracellular | 2.3.1.- | BSNT_04808 | -
3-methyl-2-oxobutanoate:[dihydrolipoyllysine-residue (2-methylpropanoyl)transferase] lipoyllysine 2-oxidoreductase (decarboxylating, acceptor-2-methylpropanoylating) | H(+) + 3-methyl-2-oxobutanoate + Enzyme N6-(lipoyl)lysine <=> CO(2) + [Dihydrolipoyllysine-residue (2-methylpropanoyl)transferase] S-(2-methylpropanoyl)dihydrolipoyllysine | intracellular | 1.2.4.4 | BSNT_03579 or BSNT_03580 | -
(S)-3-Methyl-2-oxopentanoate:[dihydrolipoyllysine-residue (2-methylpropanoyl)transferase] lipoyllysine 2-oxidoreductase (decarboxylating, acceptor-2-methylpropanoylating) | H(+) + (S)-3-methyl-2-oxovalerate + Enzyme N6-(lipoyl)lysine <=> CO(2) + [Dihydrolipoyllysine-residue (2-methylpropanoyl)transferase] S-(2-methylbutanoyl)dihydrolipoyllysine | intracellular | 1.2.4.4 | BSNT_03579 or BSNT_03580 | -
4-methyl-2-oxopentanoate:[dihydrolipoyllysine-residue (2-methylpropanoyl)transferase] lipoyllysine 2-oxidoreductase (decarboxylating, acceptor-2-methylpropanoylating) | H(+) + 4-methyl-2-oxopentanoate + Enzyme N6-(lipoyl)lysine <=> CO(2) + [Dihydrolipoyllysine-residue (2-methylpropanoyl)transferase] S-(3-methylbutanoyl)dihydrolipoyllysine | intracellular | 1.2.4.4 | BSNT_03579 or BSNT_03580 | -
2-Oxoglutarate dehydrogenase complex | CoA + 2-oxoglutarate + NAD(+) <=> NADH(2-) + CO(2) + succinyl-CoA(5-) | intracellular | 1.2.1.52, 1.2.4.2, 1.8.1.4, 2.3.1.61 | BSNT_01349 or BSNT_02433 or BSNT_03152 or BSNT_03153 or BSNT_03582 | -
2-oxoglutarate:[dihydrolipoyllysine-residue succinyltransferase]-lipoyllysine 2-oxidoreductase (decarboxylating, acceptor-succinylating) | 2 H(+) + 2-oxoglutarate + Enzyme N6-(lipoyl)lysine <=> CO(2) + [Dihydrolipoyllysine-residue succinyltransferase] S-succinyldihydrolipoyllysine | intracellular | 1.2.4.2 | BSNT_01349 or BSNT_02433 or BSNT_03152 or BSNT_03153 or BSNT_03582 | -
R09094 | H(+) + formate <=> CO(2) + H2 | intracellular | - | BSNT_03950 | -
RXN-13158.c | NAD(+) + (2R,3S)-3-isopropylmalate(2-) <=> NADH(2-) + CO(2) + 4-methyl-2-oxopentanoate | intracellular | 1.1.1.85 | BSNT_04108 | -
L-Histidinol:NAD+ oxidoreductase | 3 H(+) + 2 NADH(2-) + L-histidine zwitterion <=> L-histidinol(1+) + H2O + 2 NAD(+) | intracellular | 1.1.1.23 | BSNT_05311 | -
citrate hydroxymutase | isocitrate(3-) <=> citrate | intracellular | 4.2.1.3 | BSNT_02978 | -
3-isopropylmalate dehydratase | (2S)-2-isopropylmalate(2-) <=> (2R,3S)-3-isopropylmalate(2-) | intracellular | 4.2.1.33 | BSNT_04107 or BSNT_04106 | -
BIOMASS_REACTION | glycine + L-tyrosine zwitterion + L-aspartate(1-) + L-lysinium(1+) + L-threonine zwitterion + L-isoleucine zwitterion + L-leucine zwitterion + L-valine zwitterion + L-argininium(1+) + L-asparagine zwitterion + glutamate(1-) + L-glutamine zwitterion + L-proline + L-histidine zwitterion + L-alanine zwitterion + L-serine + L-cysteine zwitterion + L-methionine zwitterion + L-phenylalanine + L-tryptophan zwitterion + AMP + GMP(3-) + CMP + UMP(2-) + dAMP + dGMP(2-) + dCMP(2-) + dTMP + glycogen + ATP => ADP + phosphate + biomass | biomass | - | - | -
R07465 | 2-iminoacetate + C15815 + L-tyrosine zwitterion <=> 4-methyl-5-(2-phosphonatooxyethyl)thiazole(2-) | intracellular | - | BSNT_01952 | -
R07464 | 4-methyl-5-(2-phosphonatooxyethyl)thiazole(2-) <=> C15815 + 1-deoxy-D-xylulose 5-phosphate(2-) + L-tyrosine zwitterion | intracellular | - | BSNT_01952 | -